One subsystem of Path2Models BMID000000141084, a genome-scale metabolic model of Stackebrandtia nassauensis (strain DSM 44728 / NRRL B-16338 / NBRC 102104 / LLR-40K-21): 3 reactions and 3 genes.
The model assigns no subsystems; reactions are grouped by the KEGG pathway of their KEGG reaction, so a group may be only a fragment of its pathway. Arrows are two-way because the pipeline did not curate directions.

1. L-Valine:2-oxoglutarate aminotransferase, EC 2.6.1.42, 2.6.1.6
   3-methyl-2-oxobutanoate + L-glutamate <=> L-valine zwitterion + 2-oxoglutarate  (intracellular)
   Genes: Snas_4288 or Snas_5981 or MetaCyc_GHHC_4316_MONOMER
   KEGG R01214

2. L-Isoleucine:2-oxoglutarate aminotransferase, EC 2.6.1.42, 2.6.1.67
   2-oxoglutarate + L-isoleucine zwitterion <=> (S)-3-methyl-2-oxovalerate + L-glutamate  (intracellular)
   Genes: Snas_4288 or MetaCyc_GHHC_4316_MONOMER
   KEGG R02199

3. L-Leucine:2-oxoglutarate aminotransferase, EC 2.6.1.42, 2.6.1.6, 2.6.1.67
   4-methyl-2-oxopentanoate + L-glutamate <=> L-leucine zwitterion + 2-oxoglutarate  (intracellular)
   Genes: Snas_4288 or MetaCyc_GHHC_4316_MONOMER
   KEGG R01090

Genes: Snas_4288, Snas_5981, MetaCyc_GHHC_4316_MONOMER

Subsystem: Glucosinolate biosynthesis